One subsystem of Path2Models BMID000000142582, a genome-scale metabolic model of Bartonella quintana RM-11: 4 reactions and 2 genes.
The model assigns no subsystems; reactions are grouped by the KEGG pathway of their KEGG reaction, so a group may be only a fragment of its pathway. Arrows are two-way because the pipeline did not curate directions.

- 2 5'-deoxyadenosine + 2 L-methionine zwitterion + a [lipoyl-carrier protein] N6-lipoyl-L-lysine <=> 2 S-adenosyl-L-methionine + Protein N6-(octanoyl)lysine + 2 a sulfur acceptor in the intracellular. protein N6-(octanoyl)lysine:sulfur sulfurtransferase (EC 2.8.1.8), encoded by RM11_0479. KEGG R07767.
- apoprotein + octanoyl-[acyl-carrier protein] <=> Protein N6-(octanoyl)lysine + holo-[acyl-carrier protein] in the intracellular. octanoyl-[acp]:protein N6-octanoyltransferase (EC 2.3.1.181), encoded by RM11_0627. KEGG R07766.
- holo-[acyl-carrier protein] + a [lipoyl-carrier protein] N6-lipoyl-L-lysine <=> Lipoyl-[acp] + apoprotein in the intracellular. lipoyl-[acp]:protein N6-lipoyltransferase (EC 2.3.1.181), encoded by RM11_0627. KEGG R07769.
- 2 5'-deoxyadenosine + 2 L-methionine zwitterion + Lipoyl-[acp] <=> 2 S-adenosyl-L-methionine + 2 a sulfur acceptor + octanoyl-[acyl-carrier protein] in the intracellular. octanoyl-[acp]:sulfur sulfurtransferase (EC 2.8.1.8), encoded by RM11_0479. KEGG R07768.

Subsystem: Lipoic acid metabolism